Methylobacillus flagellatus KT (ModelSEED/ProjectNotebooks): Fatty acid biosynthesis
Organism: Methylobacillus flagellatus KT
30 reactions and 10 genes.
The model file names no subsystems; reactions are grouped by the subsystem or pathway that their identifiers have in BiGG, VMH, KEGG or MetaCyc, so a group may be only a fragment of its pathway.

1. hexadecanoyl-ACP:[acyl-carrier-protein] transferase
   hexadecanoyl-acp + CoA <=> Palmitoyl-CoA + ACP  (cytosol)
   Genes: peg_1528

2. malonyl-ACP:[acyl-carrier-protein] transferase, EC 2.3.1.39, 2.3.1.85, 2.3.1.86
   ACP + Malonyl-CoA <=> CoA + Malonyl-acyl-carrierprotein-  (cytosol)
   Genes: peg_1528

3. hexanoyl-[acyl-carrier protein]:malonyl-[acyl-carrier-protein], EC 2.3.1.179, 2.3.1.180, 2.3.1.41
   H+ + Malonyl-acyl-carrierprotein- + Hexanoyl-ACP => CO2 + 3-oxooctanoyl-acp + ACP  (cytosol)
   Genes: peg_2676 or peg_1525 or peg_1529 or peg_1922

4. (3R)-3-Hydroxyoctanoyl-[acyl-carrier-protein]:NADP+ oxidoreductase, EC 1.1.1.100, 2.3.1.85, 2.3.1.86
   NADP + (R)-3-Hydroxyoctanoyl-[acyl-carrier protein] <=> 3-oxooctanoyl-acp + H+ + NADPH  (cytosol)
   Genes: peg_1811 or peg_1527

5. acetyl-CoA:[acyl-carrier-protein] S-acetyltransferase, EC 2.3.1.179, 2.3.1.180, 2.3.1.38
   ACP + Acetyl-CoA <=> CoA + Acetyl-ACP  (cytosol)
   Genes: peg_2676 or peg_1525 or peg_1529

6. Acyl-[acyl-carrier-protein]:malonyl-[acyl-carrier-protein], EC 2.3.1.179, 2.3.1.180, 2.3.1.41
   Acetyl-ACP + H+ + Malonyl-acyl-carrierprotein- => CO2 + ACP + Acetoacetyl-ACP  (cytosol)
   Genes: peg_2676 or peg_1525 or peg_1529 or peg_1922

7. (3R)-3-Hydroxybutanoyl-[acyl-carrier protein]:NADP+ oxidoreductase, EC 1.1.1.100, 2.3.1.85, 2.3.1.86
   (R)-3-Hydroxybutanoyl-[acyl-carrier protein] + NADP <=> H+ + Acetoacetyl-ACP + NADPH  (cytosol)
   Genes: peg_1811 or peg_1527

8. Octanoyl-[acyl-carrier protein]:malonyl-[acyl-carrier-protein], EC 2.3.1.179, 2.3.1.180, 2.3.1.41
   Octanoyl-ACP + H+ + Malonyl-acyl-carrierprotein- => CO2 + 3-oxodecanoyl-acp + ACP  (cytosol)
   Genes: peg_2676 or peg_1525 or peg_1529 or peg_1922

9. (3R)-3-Hydroxydecanoyl-[acyl-carrier-protein]:NADP+ oxidoreductase, EC 1.1.1.100, 2.3.1.85, 2.3.1.86
   NADP + (R)-3-Hydroxydecanoyl-[acyl-carrier protein] <=> H+ + 3-oxodecanoyl-acp + NADPH  (cytosol)
   Genes: peg_1811 or peg_1527

10. Tetradecanoyl-[acyl-carrier protein]:malonyl-[acyl-carrier-protein], EC 2.3.1.179, 2.3.1.180, 2.3.1.41
   Myristoyl-ACP + H+ + Malonyl-acyl-carrierprotein- => CO2 + 3-oxohexadecanoyl-acp + ACP  (cytosol)
   Genes: peg_2676 or peg_1525 or peg_1529 or peg_1922

11. (3R)-3-Hydroxypalmitoyl-[acyl-carrier-protein]:NADP+ oxidoreductase, EC 1.1.1.100, 2.3.1.85, 2.3.1.86
   NADP + R-3-hydroxypalmitoyl-acyl-carrierprotein- <=> H+ + 3-oxohexadecanoyl-acp + NADPH  (cytosol)
   Genes: peg_1811 or peg_1527

12. dodecanoyl-[acyl-carrier-protein]:malonyl-[acyl-carrier-protein], EC 2.3.1.179, 2.3.1.180, 2.3.1.41
   Dodecanoyl-ACP + H+ + Malonyl-acyl-carrierprotein- => CO2 + 3-oxotetradecanoyl-acp + ACP  (cytosol)
   Genes: peg_2676 or peg_1525 or peg_1529 or peg_1922

13. (3R)-3-Hydroxytetradecanoyl-[acyl-carrier-protein]:NADP+, EC 1.1.1.100, 2.3.1.85, 2.3.1.86
   NADP + HMA <=> 3-oxotetradecanoyl-acp + H+ + NADPH  (cytosol)
   Genes: peg_1811 or peg_1527

14. butyryl-[acyl-carrier protein]:malonyl-[acyl-carrier-protein], EC 2.3.1.179, 2.3.1.180, 2.3.1.41
   Butyryl-ACP + H+ + Malonyl-acyl-carrierprotein- => CO2 + 3-Oxohexanoyl-[acp] + ACP  (cytosol)
   Genes: peg_2676 or peg_1525 or peg_1529 or peg_1922

15. (3R)-3-Hydroxyhexanoyl-[acyl-carrier-protein]:NADP+ oxidoreductase, EC 1.1.1.100, 2.3.1.85, 2.3.1.86
   D-3-Hydroxyhexanoyl-[acp] + NADP <=> 3-Oxohexanoyl-[acp] + H+ + NADPH  (cytosol)
   Genes: peg_1811 or peg_1527

16. Decanoyl-[acyl-carrier protein]:malonyl-[acyl-carrier-protein], EC 2.3.1.179, 2.3.1.180, 2.3.1.41
   Decanoyl-ACP + H+ + Malonyl-acyl-carrierprotein- => CO2 + 3-oxododecanoyl-acp + ACP  (cytosol)
   Genes: peg_2676 or peg_1525 or peg_1529 or peg_1922

17. (3R)-3-Hydroxydodecanoyl-[acyl-carrier-protein]:NADP+ oxidoreductase, EC 1.1.1.100, 2.3.1.85, 2.3.1.86
   NADP + D-3-Hydroxydodecanoyl-[acp] <=> 3-oxododecanoyl-acp + H+ + NADPH  (cytosol)
   Genes: peg_1811 or peg_1527

18. (3R)-3-Hydroxybutanoyl-[acyl-carrier-protein] hydro-lyase, EC 4.2.1.58
   (R)-3-Hydroxybutanoyl-[acyl-carrier protein] <=> But-2-enoyl-[acyl-carrier protein] + H2O  (cytosol)
   Genes: peg_1541 or peg_1923

19. Butyryl-[acyl-carrier protein]:malonyl-CoA, EC 1.3.1.9, 2.3.1.86
   NADH + But-2-enoyl-[acyl-carrier protein] + H+ => Butyryl-ACP + NAD  (cytosol)
   Genes: GAP

20. (3R)-3-Hydroxybutanoyl-[acyl-carrier-protein] hydro-lyase, EC 2.3.1.85, 2.3.1.86, 4.2.1.58
   D-3-Hydroxydodecanoyl-[acp] <=> (2E)-Dodecenoyl-[acp] + H2O  (cytosol)
   Genes: peg_1541 or peg_1923

21. Dodecanoyl-[acyl-carrier protein]: malonyl-CoA, EC 1.3.1.10, 1.3.1.39, 2.3.1.85
   H+ + (2E)-Dodecenoyl-[acp] + NADPH => NADP + Dodecanoyl-ACP  (cytosol)
   Genes: GAP

22. (3R)-3-Hydroxypalmitoyl-[acyl-carrier-protein] hydro-lyase, EC 2.3.1.85, 2.3.1.86, 4.2.1.61
   R-3-hydroxypalmitoyl-acyl-carrierprotein- <=> (2E)-Hexadecenoyl-[acp] + H2O  (cytosol)
   Genes: peg_1541 or peg_1923

23. (3R)-3-Hydroxybutanoyl-[acyl-carrier-protein] hydro-lyase, EC 2.3.1.85, 2.3.1.86, 4.2.1.58
   (R)-3-Hydroxydecanoyl-[acyl-carrier protein] <=> H2O + (2E)-Decenoyl-[acp]  (cytosol)
   Genes: peg_1541 or peg_1923

24. Decanoyl-[acyl-carrier protein]:malonyl-CoA, EC 1.3.1.9, 2.3.1.86
   NADH + H+ + (2E)-Decenoyl-[acp] => Decanoyl-ACP + NAD  (cytosol)
   Genes: GAP

25. (3R)-3-Hydroxybutanoyl-[acyl-carrier-protein] hydro-lyase, EC 2.3.1.85, 2.3.1.86, 4.2.1.58
   (R)-3-Hydroxyoctanoyl-[acyl-carrier protein] <=> (2E)-Octenoyl-[acp] + H2O  (cytosol)
   Genes: peg_1541 or peg_1923

26. Octanoyl-[acyl-carrier protein]:malonyl-CoA, EC 1.3.1.9, 2.3.1.86
   NADH + (2E)-Octenoyl-[acp] + H+ => NAD + Octanoyl-ACP  (cytosol)
   Genes: GAP

27. (3R)-3-Hydroxybutanoyl-[acyl-carrier-protein] hydro-lyase, EC 2.3.1.85, 2.3.1.86, 4.2.1.58
   D-3-Hydroxyhexanoyl-[acp] <=> (2E)-Hexenoyl-[acp] + H2O  (cytosol)
   Genes: peg_1541 or peg_1923

28. Hexanoyl-[acyl-carrier protein]:malonyl-CoA, EC 1.3.1.9, 2.3.1.86
   (2E)-Hexenoyl-[acp] + NADH + H+ => NAD + Hexanoyl-ACP  (cytosol)
   Genes: GAP

29. (3R)-3-Hydroxypalmitoyl-[acyl-carrier-protein] hydro-lyase, EC 2.3.1.85, 2.3.1.86, 4.2.1.59
   HMA <=> (2E)-Tetradecenoyl-[acp] + H2O  (cytosol)
   Genes: peg_1541 or peg_1923

30. Tetradecanoyl-[acyl-carrier protein]:malonyl-CoA, EC 1.3.1.9, 2.3.1.86
   NADH + (2E)-Tetradecenoyl-[acp] + H+ => NAD + Myristoyl-ACP  (cytosol)
   Genes: GAP